A KEGG organism pathway
Organism: Lactobacillus johnsonii NCC 533 (Prokaryotes > Bacteria > Bacilli > Lactobacillus)
The steps and any description are KEGG's general ones. This genome's genes are matched to them by orthology.

Interactions and regulation (reference wiring, genes placed by orthology)
- LJ_0817 [ptsI] activates LJ_0816 [ptsH] by phosphorylation.
- LJ_0816 [ptsH] activates the complex of LJ_0639 [crr] + LJ_0610 [ptsG], LJ_0639 [crr], LJ_0519 [scrA]/LJ_1820 [scrA], LJ_0543 [bglF]/LJ_0760 [bglF]/LJ_1261 [bglF], the complex of LJ_0184 [celB] group (LJ_0184 [celB], LJ_0193 [celB], LJ_0531 [celB], LJ_0733 [celB], LJ_0812 [celB], LJ_1777 [celB]) + LJ_0192 [celA]/LJ_0457 [celA] + LJ_0190 [celC], the complex of LJ_0121 [manZ] group (LJ_0121 [manZ], LJ_0505 [manZ], LJ_0629 [manZ], LJ_0741 [manZ]) + LJ_0120 [manY] group (LJ_0120 [manY], LJ_0504 [manY], LJ_0628 [manY], LJ_0740 [manY]) + LJ_0122 [manXa]/LJ_0503 [manX]/LJ_0627 [manX], LJ_1656 [agaF], LJ_0829 [srlB], the complex of LJ_1681 [gatB] + LJ_1682 [gatC]/LJ_1804 [gatC] + LJ_1683 [gatA], LJ_0742 [gfrA] and LJ_0125 [gatA] by phosphorylation.
- The complex of LJ_0639 [crr] + LJ_0610 [ptsG] is linked to D-Glucose 6-phosphate (relation type not given).
- The complex of LJ_0121 [manZ] group + LJ_0120 [manY] group + LJ_0122 [manXa]/LJ_0503 [manX]/LJ_0627 [manX] is linked to D-Mannose 6-phosphate (relation type not given).
- LJ_0639 [crr] is linked to Maltose 6'-phosphate/D-Glucose 6-phosphate (relation type not given).
- LJ_0742 [gfrA] is linked to Fructoselysine 6-phosphate/Glucoselysine-6-phosphate (relation type not given).
- LJ_0543 [bglF]/LJ_0760 [bglF]/LJ_1261 [bglF] is linked to Arbutin 6-phosphate/Salicin 6-phosphate (relation type not given).
- LJ_0519 [scrA]/LJ_1820 [scrA] is linked to Sucrose 6-phosphate (relation type not given).
- LJ_0639 [crr] is linked to Arbutin 6-phosphate/Salicin 6-phosphate/6-Phospho-beta-D-glucosyl-(1,4)-D-glucose (relation type not given).
- LJ_1656 [agaF] is linked to D-Galactosamine 6-phosphate (relation type not given).
- LJ_1656 [agaF] is linked to N-Acetyl-D-galactosamine 6-phosphate (relation type not given).
- LJ_0639 [crr] is linked to N-Acetylmuramic acid 6-phosphate (relation type not given).
- LJ_0639 [crr] is linked to alpha,alpha'-Trehalose 6-phosphate (relation type not given).
- The complex of LJ_1681 [gatB] + LJ_1682 [gatC]/LJ_1804 [gatC] + LJ_1683 [gatA] is linked to Galactitol 1-phosphate (relation type not given).
- LJ_0829 [srlB] is linked to Sorbitol 6-phosphate (relation type not given).
- LJ_0125 [gatA] is linked to D-Galactose 6-phosphate (relation type not given).
- The complex of LJ_0184 [celB] group + LJ_0192 [celA]/LJ_0457 [celA] + LJ_0190 [celC] is linked to N,N'-Diacetylchitobiose 6'-phosphate/6-Phospho-beta-D-glucosyl-(1,4)-D-glucose (relation type not given).
- LJ_0816 [ptsH] activates LJ_0572 [fruA] by phosphorylation.
- D-Glucose is linked to the complex of LJ_0639 [crr] + LJ_0610 [ptsG] (relation type not given).
- D-Mannose is linked to the complex of LJ_0121 [manZ] group + LJ_0120 [manY] group + LJ_0122 [manXa]/LJ_0503 [manX]/LJ_0627 [manX] (relation type not given).
- LJ_0158 [fruK]/LJ_0571 [fruK] is linked to beta-D-Fructose 1,6-bisphosphate (relation type not given).
- Maltose/D-Glucose is linked to LJ_0639 [crr] (relation type not given).
- Fructoselysine/Glucoselysine is linked to LJ_0742 [gfrA] (relation type not given).
- Sucrose is linked to LJ_0519 [scrA]/LJ_1820 [scrA] (relation type not given).
- Arbutin/Salicin is linked to LJ_0543 [bglF]/LJ_0760 [bglF]/LJ_1261 [bglF] (relation type not given).
- Arbutin/Salicin/Cellobiose is linked to LJ_0639 [crr] (relation type not given).
- N-Acetyl-D-galactosamine is linked to LJ_1656 [agaF] (relation type not given).
- D-Galactosamine is linked to LJ_1656 [agaF] (relation type not given).
- alpha,alpha-Trehalose is linked to LJ_0639 [crr] (relation type not given).
- N-Acetylmuramate is linked to LJ_0639 [crr] (relation type not given).
- D-Sorbitol is linked to LJ_0829 [srlB] (relation type not given).
- Galactitol is linked to the complex of LJ_1681 [gatB] + LJ_1682 [gatC]/LJ_1804 [gatC] + LJ_1683 [gatA] (relation type not given).
- D-Galactose is linked to LJ_0125 [gatA] (relation type not given).
- Cellobiose/Chitobiose is linked to the complex of LJ_0184 [celB] group + LJ_0192 [celA]/LJ_0457 [celA] + LJ_0190 [celC] (relation type not given).

Genes
- LJ_0817: phosphoenolpyruvate-protein phosphotransferase (enzyme I) [K08483; EC 2.7.3.9]
- LJ_0816: phosphocarrier protein HPr [K02784]
- LJ_0639: phosphoenolpyruvate-dependent sugar phosphotransferase system EIIA, probable glucose specific [K02777; EC 2.7.1.-]
- LJ_0610: phosphoenolpyruvate-dependent sugar phosphotransferase system EIIABC, glucose specific [K02779; EC 2.7.1.199]
- LJ_0519: phosphoenolpyruvate-dependent sugar phosphotransferase system EIIABC, sucrose specific [K02810; EC 2.7.1.211]
- LJ_1820: phosphoenolpyruvate-dependent sugar phosphotransferase system EIIABC, probable beta-glucoside specific [K02810; EC 2.7.1.211]
- LJ_0543: phosphoenolpyruvate-dependent sugar phosphotransferase system EIIABC, probable beta-glucosides specific [K02757; EC 2.7.1.-]
- LJ_0760: phosphoenolpyruvate-dependent sugar phosphotransferase system EIIABC, probable trhalose specific [K02757; EC 2.7.1.-]
- LJ_1261: phosphoenolpyruvate-dependent sugar phosphotransferase system EIIABC, probable beta-glucoside-specific [K02757; EC 2.7.1.-]
- LJ_0636: phosphoenolpyruvate-dependent sugar phosphotransferase system EIIBC, probable arbutin specific [K02750; EC 2.7.1.208, 2.7.1.-]
- LJ_0190: phosphoenolpyruvate-dependent sugar phosphotransferase system EIIA, probable cellobiose specific [K02759; EC 2.7.1.196, 2.7.1.205]
- LJ_0192: phosphoenolpyruvate-dependent sugar phosphotransferase system EIIB, probable cellobiose specific [K02760; EC 2.7.1.196, 2.7.1.205]
- LJ_0457: phosphoenolpyruvate-dependent sugar phosphotransferase system EIIC cellobiose specific [K02760; EC 2.7.1.196, 2.7.1.205]
- LJ_0184: phosphoenolpyruvate-dependent sugar phosphotransferase system EIIC, probable cellobiose specific [K02761]
- LJ_0193: phosphoenolpyruvate-dependent sugar phosphotransferase system EIIC, probable cellobiose specific [K02761]
- LJ_0531: phosphoenolpyruvate-dependent sugar phosphotransferase system EIIC, probable cellobiose specific [K02761]
- LJ_0733: phosphoenolpyruvate-dependent sugar phosphotransferase system EIIC, probable cellobiose specific [K02761]
- LJ_0812: phosphoenolpyruvate-dependent sugar phosphotransferase system EIIC, probable cellobiose specific [K02761]
- LJ_1777: phosphoenolpyruvate-dependent sugar phosphotransferase system EIIC, probable cellobiose specific [K02761]
- LJ_0122: phosphoenolpyruvate-dependent sugar phosphotransferase system EIIA, probable mannose specific [K02793; EC 2.7.1.191]
- LJ_0503: phosphoenolpyruvate-dependent sugar phosphotransferase system EIIAB, probable mannose specific [K02794; EC 2.7.1.191]
- LJ_0627: phosphoenolpyruvate-dependent sugar phosphotransferase system EIIAB, probable mannose specific [K02794; EC 2.7.1.191]
- LJ_0120: phosphoenolpyruvate-dependent sugar phosphotransferase system EIIC, probable mannose specific [K02795]
- LJ_0504: phosphoenolpyruvate-dependent sugar phosphotransferase system EIIC, probable mannose specific [K02795]
- LJ_0628: phosphoenolpyruvate-dependent sugar phosphotransferase system EIIC, probable N-acetylgalactosamine specific [K02795]
- LJ_0740: phosphoenolpyruvate-dependent sugar phosphotransferase system EIIC, probable sorbose specific [K02795]
- LJ_0121: phosphoenolpyruvate-dependent sugar phosphotransferase system EIID, probable mannose specific [K02796]
- LJ_0505: phosphoenolpyruvate-dependent sugar phosphotransferase system EIID probable mannose specific [K02796]
- LJ_0629: phosphoenolpyruvate-dependent sugar phosphotransferase system EIID, probable N-acetylgalactosamine specific [K02796]
- LJ_0741: phosphoenolpyruvate-dependent sugar phosphotransferase system EIID, probable fructose specific [K02796]
- LJ_0742: phosphoenolpyruvate-dependent sugar phosphotransferase system EIIA, probable mannose specific [K19506; EC 2.7.1.-]
- LJ_1656: phosphoenolpyruvate-dependent sugar phosphotransferase system EIIA, probable mannose specific [K02744; EC 2.7.1.-]
- LJ_0829: hypothetical protein [K02781; EC 2.7.1.198]
- LJ_1683: phosphoenolpyruvate-dependent sugar phosphotransferase system EIIA, probable galactitol specific [K02773; EC 2.7.1.200]
- LJ_1681: phosphoenolpyruvate-dependent sugar phosphotransferase system EIIB, probable galactitol specific [K02774; EC 2.7.1.200]
- LJ_1682: phosphoenolpyruvate-dependent sugar phosphotransferase system EIIC, probable galactitol specific [K02775]
- LJ_1804: phosphoenolpyruvate-dependent sugar phosphotransferase system EIIC, probable galactitol specific [K02775]
- LJ_0125: phosphoenolpyruvate-dependent sugar phosphotransferase system EIIA, probable galactitol/fructose specific [K20112; EC 2.7.1.204]
- LJ_0572: phosphoenolpyruvate-dependent sugar phosphotransferase system EIIABC, probable fructose specific [K02770; EC 2.7.1.202]
- LJ_0158: hypothetical protein [K00882; EC 2.7.1.56]
- LJ_0571: fructose-1-phosphate kinase [K00882; EC 2.7.1.56]

This pathway is Phosphotransferase system (PTS) - Lactobacillus johnsonii NCC 533.
KEGG pathway ljo02060
Class: Environmental Information Processing > Membrane transport

The phosphoenolpyruvate (PEP)-dependent phosphotransferase system (PTS) is a major mechanism used by bacteria for uptake of carbohydrates, particularly hexoses, hexitols, and disaccharides, where the source of energy is from PEP. The PTS consists of two general components, enzyme I (EI) and histidine phosphocarrier protein (HPr), and of membrane-bound sugar specific permeases (enzymes II). Each enzyme II (EII) complex consists of one or two hydrophobic integral membrane domains (domains C and D) and two hydrophilic domains (domains A and B). EII complexes may exist as distinct proteins or as a single multidomain protein. The PTS catalyzes the uptake of carbohydrates and their conversion into their respective phosphoesters during transport. There are four successive phosphoryl transfers in the PTS. Initial autophosphorylation of EI, using PEP as a substrate, is followed by transfer of the phosphoryl group from EI to HPr. EIIA catalyzes the self-phosphoryl transfer from HPr after which the phosphoryl group is transferred to histidine or cysteine residues of EIIB. The sugar is transported through the membrane-bound EIIC and is phosphorylated by the appropriate sugar-specific EIIB.
